Pathway: Carbon metabolism - Halodesulfurarchaeum formicicum HTSR1
KEGG pathway halh01200
Organism: Halodesulfurarchaeum formicicum HTSR1 (Prokaryotes > Archaea > Methanobacteriota > Halodesulfurarchaeum)
Derived from the reference map by orthology, which does not show that the pathway is active here.
Class: Pathway map

Carbon metabolism is the most basic aspect of life. This map presents an overall view of central carbon metabolism, where the number of carbons is shown for each compound denoted by a circle, excluding a cofactor (CoA, CoM, THF, or THMPT) that is replaced by an asterisk. The map contains carbon utilization pathways of glycolysis (map00010), pentose phosphate pathway (map00030), and citrate cycle (map00020), and six known carbon fixation pathways (map00710 and map00720) as well as some pathways of methane metabolism (map00680). The six carbon fixation pathways are: (1) reductive pentose phosphate cycle (Calvin cycle) in plants and cyanobacteria that perform oxygenic photosynthesis, (2) reductive citrate cycle in photosynthetic green sulfur bacteria and some chemolithoautotrophs, (3) 3-hydroxypropionate bi-cycle in photosynthetic green nonsulfur bacteria, two variants of 4-hydroxybutyrate pathways in Crenarchaeota called (4) hydroxypropionate-hydroxybutyrate cycle and (5) dicarboxylate-hydroxybutyrate cycle, and (6) reductive acetyl-CoA pathway in methanogenic bacteria.

Glycolysis, core module involving three-carbon compounds (module M00002, complete in this genome):
1. Glycerone phosphate <=> D-Glyceraldehyde 3-phosphate. D-Glyceraldehyde 3-phosphate <=> Glycerone phosphate (R01015, EC 5.3.1.1). Catalysed by triosephosphate isomerase (TIM): tpiA (HTSR_0915).
2. D-Glyceraldehyde 3-phosphate <=> 3-Phospho-D-glyceroyl phosphate. D-Glyceraldehyde 3-phosphate + Orthophosphate + NAD+ <=> 3-Phospho-D-glyceroyl phosphate + NADH + H+ (R01061, EC 1.2.1.59). Catalysed by glyceraldehyde-3-phosphate dehydrogenase (NAD(P)+) (phosphorylating): gapB (HTSR_0246). Alternatively: D-Glyceraldehyde 3-phosphate + Orthophosphate + NADP+ <=> 3-Phospho-D-glyceroyl phosphate + NADPH + H+ (R01063, EC 1.2.1.59). Catalysed by glyceraldehyde-3-phosphate dehydrogenase (NAD(P)+) (phosphorylating): gapB.
3. 3-Phospho-D-glyceroyl phosphate <=> 3-Phospho-D-glycerate. ATP + 3-Phospho-D-glycerate <=> ADP + 3-Phospho-D-glyceroyl phosphate (R01512, EC 2.7.2.3). Catalysed by phosphoglycerate kinase: HTSR_0715.
4. 3-Phospho-D-glycerate <=> 2-Phospho-D-glycerate. 2-Phospho-D-glycerate <=> 3-Phospho-D-glycerate (R01518, EC 5.4.2.12). Catalysed by 2,3-bisphosphoglycerate-independent phosphoglycerate mutase: gpmI (HTSR_1830).
5. 2-Phospho-D-glycerate <=> Phosphoenolpyruvate. 2-Phospho-D-glycerate <=> Phosphoenolpyruvate + H2O (R00658, EC 4.2.1.11). Catalysed by enolase 1/2/3: eno (HTSR_0767).
6. Phosphoenolpyruvate => Pyruvate. ATP + Pyruvate <=> ADP + Phosphoenolpyruvate (R00200, EC 2.7.1.40). Catalysed by pyruvate kinase: pykF (HTSR_1429).

Glycine cleavage system (module M00621, complete in this genome):
1. Glycine + Lipoylprotein <=> [Protein]-S8-aminomethyldihydrolipoyllysine + CO2 (R03425, EC 1.4.4.2). Catalysed by glycine cleavage system P protein (glycine dehydrogenase) subunit 1: gcvP1 (HTSR_0505); glycine cleavage system P protein (glycine dehydrogenase) subunit 2: gcvP2 (HTSR_0506).
2. [Protein]-S8-aminomethyldihydrolipoyllysine + Tetrahydrofolate <=> Dihydrolipoylprotein + 5,10-Methylenetetrahydrofolate + Ammonia (R04125, EC 2.1.2.10). Catalysed by glycine cleavage system T protein (aminomethyltransferase): HTSR_0503.
3. Dihydrolipoylprotein => Lipoylprotein. Dihydrolipoylprotein + NAD+ <=> Lipoylprotein + NADH + H+ (R03815, EC 1.8.1.4). Catalysed by dihydrolipoyl dehydrogenase: HTSR_0182.
4. From the substrate of step 2: Glycine + Tetrahydrofolate => Ammonia + 5,10-Methylenetetrahydrofolate. Glycine + Tetrahydrofolate + NAD+ <=> 5,10-Methylenetetrahydrofolate + Ammonia + CO2 + NADH + H+ (R01221, EC 1.4.1.27). Catalysed by glycine cleavage system P protein (glycine dehydrogenase) subunit 1: gcvP1; glycine cleavage system P protein (glycine dehydrogenase) subunit 2: gcvP2; dihydrolipoyl dehydrogenase: HTSR_0182; glycine cleavage system T protein (aminomethyltransferase): HTSR_0503; glycine cleavage system H protein: HTSR_0504.

Citrate cycle, first carbon oxidation, oxaloacetate => 2-oxoglutarate (module M00010, complete in this genome):
1. Oxaloacetate + Acetyl-CoA <=> Citrate. Citrate + CoA <=> Acetyl-CoA + H2O + Oxaloacetate (R00351, EC 2.3.3.1, 2.3.3.5). Catalysed by citrate synthase: gltA (HTSR_1879).
2. Citrate => Isocitrate. Citrate <=> cis-Aconitate + H2O (R01325, EC 4.2.1.3). Catalysed by aconitate hydratase: acnA (HTSR_1672). Then: Isocitrate <=> cis-Aconitate + H2O (R01900, EC 4.2.1.3). Catalysed by aconitate hydratase: acnA. Alternatively: Citrate <=> Isocitrate (R01324, EC 4.2.1.3). Catalysed by aconitate hydratase: acnA.
3. Isocitrate => 2-Oxoglutarate. Isocitrate + NADP+ <=> Oxalosuccinate + NADPH + H+ (R01899, EC 1.1.1.42). Catalysed by isocitrate dehydrogenase: icd (HTSR_1855). Then: Oxalosuccinate <=> 2-Oxoglutarate + CO2 (R00268, EC 1.1.1.42). Catalysed by isocitrate dehydrogenase: icd. Alternatively: Isocitrate + NADP+ <=> 2-Oxoglutarate + CO2 + NADPH + H+ (R00267, EC 1.1.1.42). Catalysed by isocitrate dehydrogenase: icd.

Cysteine biosynthesis, serine => cysteine (module M00021, complete in this genome):
1. L-Serine => O-Acetyl-L-serine. L-Serine + Acetyl-CoA <=> O-Acetyl-L-serine + CoA (R00586, EC 2.3.1.30). Catalysed by serine O-acetyltransferase: HTSR_0237.
2. O-Acetyl-L-serine + Hydrogen sulfide => L-Cysteine. O-Acetyl-L-serine + Hydrogen sulfide <=> L-Cysteine + Acetate (R00897, EC 2.5.1.47). Catalysed by cysteine synthase: cysK (HTSR_1258), cysK2 (HTSR_1625).

Glycolysis (Embden-Meyerhof pathway), glucose => pyruvate (module M00001, partly present):
1. alpha-D-Glucose => alpha-D-Glucose 6-phosphate. Reaction R01786 or R02189 or R09085. No gene is listed for this step.
2. alpha-D-Glucose 6-phosphate <=> D-Fructose 6-phosphate (R13199, EC 5.3.1.9). Catalysed by glucose-6-phosphate isomerase: HTSR_0138.
3. D-Fructose 6-phosphate => D-Fructose 1,6-bisphosphate. Reaction R00756 or R05805. No gene is listed for this step.
4. D-Fructose 1,6-bisphosphate <=> Glycerone phosphate + D-Glyceraldehyde 3-phosphate (R01068, EC 4.1.2.13). Catalysed by fructose-bisphosphate aldolase, class I: fba (HTSR_1163); fructose-bisphosphate aldolase / 2-amino-3,7-dideoxy-D-threo-hept-6-ulosonate synthase: fba2 (HTSR_1439).
5. Glycerone phosphate <=> D-Glyceraldehyde 3-phosphate. Reaction R01015 (tpiA), as in step 1 of module M00002.
6. D-Glyceraldehyde 3-phosphate <=> 3-Phospho-D-glyceroyl phosphate. Reaction R01061 (gapB), as in step 2 of module M00002. Alternatively: Reaction R01063 (gapB), as in step 2 of module M00002.
7. 3-Phospho-D-glyceroyl phosphate <=> 3-Phospho-D-glycerate. Reaction R01512 (HTSR_0715), as in step 3 of module M00002.
8. 3-Phospho-D-glycerate <=> 2-Phospho-D-glycerate. Reaction R01518 (gpmI), as in step 4 of module M00002.
9. 2-Phospho-D-glycerate <=> Phosphoenolpyruvate. Reaction R00658 (eno), as in step 5 of module M00002.
10. Phosphoenolpyruvate => Pyruvate. Reaction R00200 (pykF), as in step 6 of module M00002.

Reductive pentose phosphate cycle (Calvin cycle) (module M00165, partly present):
1. CO2 + D-Ribulose 1,5-bisphosphate => 3-Phospho-D-glycerate. D-Ribulose 1,5-bisphosphate + CO2 + H2O <=> 2 3-Phospho-D-glycerate (R00024, EC 4.1.1.39). Catalysed by ribulose-bisphosphate carboxylase large chain: rbcL (HTSR_1161).
2. 3-Phospho-D-glycerate <=> 3-Phospho-D-glyceroyl phosphate. Reaction R01512 (HTSR_0715), as in step 3 of module M00002.
3. 3-Phospho-D-glyceroyl phosphate <=> D-Glyceraldehyde 3-phosphate. Reaction R01061 (gapB), as in step 2 of module M00002. Alternatively: Reaction R01063 (gapB), as in step 2 of module M00002.
4. D-Glyceraldehyde 3-phosphate <=> Glycerone phosphate. Reaction R01015 (tpiA), as in step 1 of module M00002.
5. D-Glyceraldehyde 3-phosphate + Glycerone phosphate <=> D-Fructose 1,6-bisphosphate. Reaction R01068 (fba, fba2), as in step 4 of module M00001.
6. D-Fructose 1,6-bisphosphate => D-Fructose 6-phosphate. D-Fructose 1,6-bisphosphate + H2O <=> D-Fructose 6-phosphate + Orthophosphate (R00762, EC 3.1.3.11). Catalysed by fructose-1,6-bisphosphatase I: fbp (HTSR_1162).
7. D-Fructose 6-phosphate + D-Glyceraldehyde 3-phosphate <=> D-Erythrose 4-phosphate + D-Xylulose 5-phosphate. Reaction R01067. No gene is listed for this step.
8. D-Erythrose 4-phosphate + Glycerone phosphate => Sedoheptulose 1,7-bisphosphate. Sedoheptulose 1,7-bisphosphate <=> Glycerone phosphate + D-Erythrose 4-phosphate (R01829, EC 4.1.2.13). Catalysed by fructose-bisphosphate aldolase, class I: fba.
9. From the product of step 7: D-Erythrose 4-phosphate + D-Fructose 6-phosphate <=> Sedoheptulose 7-phosphate + D-Glyceraldehyde 3-phosphate. Reaction R08575. No gene is listed for this step.
10. From the product of step 8: Sedoheptulose 1,7-bisphosphate => Sedoheptulose 7-phosphate. Reaction R01845. No gene is listed for this step.
11. Sedoheptulose 7-phosphate + D-Glyceraldehyde 3-phosphate <=> D-Ribose 5-phosphate + D-Xylulose 5-phosphate. Reaction R01641. No gene is listed for this step.
12. D-Ribose 5-phosphate <=> D-Ribulose 5-phosphate (R01056, EC 5.3.1.6). Catalysed by ribose 5-phosphate isomerase A: rpiA (HTSR_2003).
13. From the product of step 11: D-Xylulose 5-phosphate <=> D-Ribulose 5-phosphate. Reaction R01529. No gene is listed for this step.
14. D-Ribulose 5-phosphate => D-Ribulose 1,5-bisphosphate. Reaction R01523. No gene is listed for this step.

Citrate cycle (TCA cycle, Krebs cycle) (module M00009, partly present):
1. Acetyl-CoA + Oxaloacetate <=> Citrate. Reaction R00351 (gltA), as in step 1 of module M00010.
2. Citrate => Isocitrate. Reaction R01325 (acnA), as in step 2 of module M00010. Then: Reaction R01900 (acnA), as in step 2 of module M00010. Alternatively: Reaction R01324 (acnA), as in step 2 of module M00010.
3. Isocitrate => 2-Oxoglutarate. Reaction R01899 (icd), as in step 3 of module M00010. Then: Reaction R00268 (icd), as in step 3 of module M00010. Alternatively: Reaction R00267 (icd), as in step 3 of module M00010.
4. 2-Oxoglutarate + Enzyme N6-(lipoyl)lysine => [Dihydrolipoyllysine-residue succinyltransferase] S-succinyldihydrolipoyllysine. Reaction R00621 then R03316 or R01700. No gene is listed for this step.
5. [Dihydrolipoyllysine-residue succinyltransferase] S-succinyldihydrolipoyllysine => Succinyl-CoA + Enzyme N6-(dihydrolipoyl)lysine. Reaction R02570. No gene is listed for this step.
6. Enzyme N6-(dihydrolipoyl)lysine => Enzyme N6-(lipoyl)lysine. Enzyme N6-(dihydrolipoyl)lysine + NAD+ <=> Enzyme N6-(lipoyl)lysine + NADH + H+ (R07618, EC 1.8.1.4). Catalysed by dihydrolipoyl dehydrogenase: HTSR_0182.
7. Succinyl-CoA <=> Succinate. ATP + Succinate + CoA <=> ADP + Orthophosphate + Succinyl-CoA (R00405, EC 6.2.1.5). Catalysed by succinyl-CoA synthetase alpha subunit: sucD (HTSR_0528); succinyl-CoA synthetase beta subunit: sucC (HTSR_0529).
8. Succinate <=> Fumarate. Quinone + Succinate <=> Hydroquinone + Fumarate (R02164, EC 1.3.5.1). Catalysed by succinate dehydrogenase flavoprotein subunit: sdhA (HTSR_0612); succinate dehydrogenase iron-sulfur subunit: sdhB (HTSR_0613); succinate dehydrogenase cytochrome b subunit: sdhC (HTSR_0615); succinate dehydrogenase membrane anchor subunit: sdhD (HTSR_0614).
9. Fumarate <=> (S)-Malate. (S)-Malate <=> Fumarate + H2O (R01082, EC 4.2.1.2). Catalysed by fumarate hydratase, class II: fumC (HTSR_1079).
10. (S)-Malate => Oxaloacetate. Reaction R00342 or R00361. No gene is listed for this step.

Pentose phosphate pathway, oxidative phase, glucose-6P => ribulose-5P (module M00006, partly present):
1. beta-D-Glucose 6-phosphate => D-Glucono-1,5-lactone 6-phosphate. beta-D-Glucose 6-phosphate + NAD+ <=> D-Glucono-1,5-lactone 6-phosphate + NADH + H+ (R10907, EC 1.1.1.388). Catalysed by NAD+ dependent glucose-6-phosphate dehydrogenase: HTSR_1773.
2. D-Glucono-1,5-lactone 6-phosphate => 6-Phospho-D-gluconate. Reaction R02035. No gene is listed for this step.
3. 6-Phospho-D-gluconate => D-Ribulose 5-phosphate. 6-Phospho-D-gluconate + NADP+ <=> D-Ribulose 5-phosphate + CO2 + NADPH + H+ (R01528, EC 1.1.1.44). Catalysed by 6-phosphogluconate dehydrogenase: gndA (HTSR_1630). Alternatively: 6-Phospho-D-gluconate + NAD+ <=> D-Ribulose 5-phosphate + CO2 + NADH + H+ (R10221, EC 1.1.1.343). Catalysed by 6-phosphogluconate dehydrogenase: gndA.

C4-dicarboxylic acid cycle, NADP - malic enzyme type (module M00172, partly present):
1. Phosphoenolpyruvate => Oxaloacetate. Orthophosphate + Oxaloacetate <=> H2O + Phosphoenolpyruvate + CO2 (R00345, EC 4.1.1.31). Catalysed by phosphoenolpyruvate carboxylase: ppc (HTSR_1261).
2. Oxaloacetate <=> (S)-Malate. Reaction R00343. No gene is listed for this step.
3. (S)-Malate <=> Pyruvate + CO2. (S)-Malate + NADP+ <=> Pyruvate + CO2 + NADPH + H+ (R00216, EC 1.1.1.40). Catalysed by malate dehydrogenase (oxaloacetate-decarboxylating)(NADP+): HTSR_0493.
4. Pyruvate => Phosphoenolpyruvate. Reaction R00206. No gene is listed for this step.

Further reactions:
- Acetoacetyl-CoA <=> Acetyl-CoA. 2 Acetyl-CoA <=> CoA + Acetoacetyl-CoA (R00238, EC 2.3.1.9). Catalysed by acetyl-CoA C-acetyltransferase: fadA (HTSR_1165).
- Acetyl-CoA <=> Pyruvate. 2 Reduced ferredoxin + Acetyl-CoA + CO2 + 2 H+ <=> 2 Oxidized ferredoxin + Pyruvate + CoA (R01196, EC 1.2.7.1). Catalysed by pyruvate ferredoxin oxidoreductase alpha subunit: HTSR_0781; pyruvate ferredoxin oxidoreductase beta subunit: korB (HTSR_0782).
- Pyruvate => Phosphoenolpyruvate. ATP + Pyruvate + H2O <=> AMP + Phosphoenolpyruvate + Orthophosphate (R00199, EC 2.7.9.2). Catalysed by pyruvate, water dikinase: ppsA (HTSR_1423).
- D-Ribulose 1,5-bisphosphate => 2-Phosphoglycolate + 3-Phospho-D-glycerate. D-Ribulose 1,5-bisphosphate + Oxygen <=> 3-Phospho-D-glycerate + 2-Phosphoglycolate (R03140, EC 4.1.1.39). Catalysed by ribulose-bisphosphate carboxylase large chain: rbcL.
- Glycine => L-Serine. 5,10-Methylenetetrahydrofolate + Glycine + H2O <=> Tetrahydrofolate + L-Serine (R00945, EC 2.1.2.1). Catalysed by glycine hydroxymethyltransferase: glyA (HTSR_0671).
- D-Glycerate => 2-Phospho-D-glycerate. D-Glycerate + ATP <=> 2-Phospho-D-glycerate + ADP (R08572, EC 2.7.1.165). Catalysed by glycerate 2-kinase: gckA (HTSR_1403).
- 5-Formyl-5,6,7,8-tetrahydromethanopterin <=> 5,10-Methenyltetrahydromethanopterin. 5,10-Methenyltetrahydromethanopterin + H2O <=> 5-Formyl-5,6,7,8-tetrahydromethanopterin + H+ (R03464, EC 3.5.4.27). Catalysed by methenyltetrahydromethanopterin cyclohydrolase: HTSR_0323.
- 5-Methyl-5,6,7,8-tetrahydromethanopterin + Coenzyme M => 2-(Methylthio)ethanesulfonate. 5-Methyl-5,6,7,8-tetrahydromethanopterin + Coenzyme M + 2 Sodium cation(side 1) <=> 5,6,7,8-Tetrahydromethanopterin + 2-(Methylthio)ethanesulfonate + 2 Sodium cation(side 2) (R04347, EC 7.2.1.4). Catalysed by tetrahydromethanopterin S-methyltransferase subunit H: mtrH (HTSR_1745).
- Coenzyme M 7-mercaptoheptanoylthreonine-phosphate heterodisulfide => Coenzyme B + Coenzyme M. Coenzyme B + Coenzyme M + 2 Reduced ferredoxin + 2 CO2 + 2 H+ <=> Coenzyme M 7-mercaptoheptanoylthreonine-phosphate heterodisulfide + 2 Oxidized ferredoxin + 2 Formate (R11944, EC 1.8.98.6). Catalysed by formate dehydrogenase (coenzyme F420) alpha subunit: fdhA (HTSR_1736), fdhA2 (HTSR_1740).
- Acetate => Acetyl-CoA. ATP + Acetate + CoA <=> AMP + Diphosphate + Acetyl-CoA (R00235, EC 6.2.1.1). Catalysed by acetyl-CoA synthetase: acs1 (HTSR_1608).
- Formate + Tetrahydrofolate => 10-Formyltetrahydrofolate. Tetrahydrofolate + Formate + ATP <=> ADP + Orthophosphate + 10-Formyltetrahydrofolate (R00943, EC 6.3.4.3). Catalysed by formate--tetrahydrofolate ligase: fhs (HTSR_1739).
- 10-Formyltetrahydrofolate => 5,10-Methenyltetrahydrofolate. 5,10-Methenyltetrahydrofolate + H2O <=> 10-Formyltetrahydrofolate + H+ (R01655, EC 3.5.4.9). Catalysed by methylenetetrahydrofolate dehydrogenase (NADP+) / methenyltetrahydrofolate cyclohydrolase: folD (HTSR_1747).
- 5,10-Methenyltetrahydrofolate => 5,10-Methylenetetrahydrofolate. 5,10-Methylenetetrahydrofolate + NADP+ <=> 5,10-Methenyltetrahydrofolate + NADPH (R01220, EC 1.5.1.5). Catalysed by methylenetetrahydrofolate dehydrogenase (NADP+) / methenyltetrahydrofolate cyclohydrolase: folD.
- 5,10-Methylenetetrahydrofolate => 5-Methyltetrahydrofolate. 5-Methyltetrahydrofolate + NAD+ <=> 5,10-Methylenetetrahydrofolate + NADH + H+ (R07168, EC 1.5.1.54). Catalysed by methylenetetrahydrofolate reductase (NADH): HTSR_1220, metF (HTSR_1746).
- Trimethylamine => 2-(Methylthio)ethanesulfonate. Trimethylamine + Coenzyme M <=> 2-(Methylthio)ethanesulfonate + Dimethylamine (R09124, EC 2.1.1.250). Catalysed by trimethylamine---corrinoid protein Co-methyltransferase: HTSR_1676, HTSR_1738.
- D-Ribose 5-phosphate <=> 5-Phospho-alpha-D-ribose 1-diphosphate. ATP + D-Ribose 5-phosphate <=> AMP + 5-Phospho-alpha-D-ribose 1-diphosphate (R01049, EC 2.7.6.1). Catalysed by ribose-phosphate pyrophosphokinase: HTSR_0096.
- 2-Oxoglutarate <=> L-Glutamate. L-Glutamate + NADP+ + H2O <=> 2-Oxoglutarate + Ammonia + NADPH + H+ (R00248, EC 1.4.1.3). Catalysed by glutamate dehydrogenase (NAD(P)+): gdhA (HTSR_1189).
- (Z)-But-2-ene-1,2,3-tricarboxylate <=> (2S,3R)-3-Hydroxybutane-1,2,3-tricarboxylate. (2S,3R)-3-Hydroxybutane-1,2,3-tricarboxylate <=> (Z)-But-2-ene-1,2,3-tricarboxylate + H2O (R04425, EC 4.2.1.99). Catalysed by aconitate hydratase A / 2-methylisocitrate dehydratase: acnA.
- D-Glyceraldehyde => D-Glycerate. D-Glyceraldehyde + H2O + Oxidized ferredoxin <=> D-Glycerate + H+ + Reduced ferredoxin (R08571, EC 1.2.7.5). Catalysed by aldehyde:ferredoxin oxidoreductase: HTSR_0753, HTSR_1751, aor (HTSR_1962).
- Pyruvate => Acetyl-CoA. Pyruvate + CoA + NAD+ <=> Acetyl-CoA + CO2 + NADH + H+ (R00209, EC 1.2.1.104). Catalysed by dihydrolipoyl dehydrogenase: HTSR_0182.
- 2-Oxoglutarate => Succinyl-CoA. 2-Oxoglutarate + CoA + NAD+ <=> Succinyl-CoA + CO2 + NADH + H+ (R08549, EC 1.2.1.105). Catalysed by dihydrolipoyl dehydrogenase: HTSR_0182.
- alpha-D-Glucose 6-phosphate <=> beta-D-Fructose 6-phosphate (R02740, EC 5.3.1.9). Catalysed by glucose-6-phosphate isomerase: HTSR_0138.
- L-Serine => Ammonia + Pyruvate. L-Serine <=> Pyruvate + Ammonia (R00220, EC 4.3.1.19). Catalysed by threonine dehydratase: ilvA (HTSR_1880).
- Formate => CO2. Formate + NAD+ <=> H+ + CO2 + NADH (R00519, EC 1.17.1.9). Catalysed by formate dehydrogenase major subunit: HTSR_1576; formate dehydrogenase iron-sulfur subunit: HTSR_1575.
- Formate => CO2. Formate + Coenzyme F420 <=> CO2 + Reduced coenzyme F420 (R10797, EC 1.17.98.3). Catalysed by formate dehydrogenase (coenzyme F420) alpha subunit: fdhA, fdhA2.
- Links Coenzyme M + 5-Methyl-H4SPT and 2-(Methylthio)ethanesulfonate + Tetrahydrosarcinapterin. 5-Methyl-H4SPT + Coenzyme M + 2 Sodium cation(side 1) <=> Tetrahydrosarcinapterin + 2-(Methylthio)ethanesulfonate + 2 Sodium cation(side 2) (R12291, EC 7.2.1.4). Catalysed by tetrahydromethanopterin S-methyltransferase subunit H: mtrH.
- Formamide => Formate + Ammonia. Formamide + H2O <=> Formate + Ammonia (R00524, EC 3.5.1.49). Catalysed by formamidase: HTSR_0636.

Modules complete in this genome:
- Cysteine biosynthesis, serine => cysteine (M00021)
- Citrate cycle, first carbon oxidation, oxaloacetate => 2-oxoglutarate (M00010)
- Glycolysis, core module involving three-carbon compounds (M00002)
- PRPP biosynthesis, ribose-5P => PRPP (M00005)
- Glycine cleavage system (M00621)
